One subsystem of GCA_042849935.1 (dienerlab/2026_strain_course), a genome-scale metabolic model of an organism or community that the file does not name: 8 reactions and 11 genes.

- ATP + L-Aspartate <-> ADP + 4-Phospho-L-aspartate in the cytosol. ATP:L-aspartate 4-phosphotransferase (EC 2.7.2.4), encoded by BAABZL010000001_1_3265 or BAABZL010000001_1_892.
- Phosphate + NADP + L-Aspartate4-semialdehyde <-> H+ + NADPH + 4-Phospho-L-aspartate in the cytosol. L-Aspartate-4-semialdehyde:NADP+ oxidoreductase (phosphorylating) (EC 1.2.1.11), encoded by BAABZL010000001_1_2779.
- Pyruvate + L-Aspartate4-semialdehyde -> H2O + H+ + (2S,4S)-4-Hydroxy-2,3,4,5-tetrahydrodipicolinate in the cytosol. L-Aspartate-4-semialdehyde hydro-lyase (adding pyruvate and cyclizing) (EC 4.3.3.7), encoded by BAABZL010000001_1_1941 or BAABZL010000001_1_3194.
- H+ + NADH + (2S,4S)-4-Hydroxy-2,3,4,5-tetrahydrodipicolinate -> H2O + NAD + tetrahydrodipicolinate in the cytosol. 2,3,4,5-Tetrahydrodipicolinate:NAD+ oxidoreductase (EC 1.17.1.8), encoded by BAABZL010000001_1_3193.
- 2-Oxoglutarate + LL-2,6-Diaminopimelate <-> H2O + H+ + L-Glutamate + tetrahydrodipicolinate in the cytosol. LL-2,6-diaminoheptanedioate:2-oxoglutarate aminotransferase (EC 2.6.1.83), encoded by BAABZL010000001_1_1617 or BAABZL010000001_1_3558 or BAABZL010000001_1_4995.
- H+ + NADPH + (2S,4S)-4-Hydroxy-2,3,4,5-tetrahydrodipicolinate -> H2O + NADP + tetrahydrodipicolinate in the cytosol. 2,3,4,5-Tetrahydrodipicolinate:NADP+ oxidoreductase (EC 1.17.1.8), encoded by BAABZL010000001_1_3193.
- LL-2,6-Diaminopimelate <-> meso-2,6-Diaminopimelate in the cytosol. LL-2,6-Diaminoheptanedioate 2-epimerase (EC 5.1.1.7), encoded by BAABZL010000001_1_1613 or BAABZL010000001_1_1616.
- H+ + meso-2,6-Diaminopimelate -> CO2 + L-Lysine in the cytosol. meso-2,6-diaminoheptanedioate carboxy-lyase (L-lysine-forming) (EC 4.1.1.20), no gene assigned.

Subsystem: L-lysine biosynthesis VI